A KEGG organism pathway
Organism: Thermus thermophilus SG0.5JP17-16 (Prokaryotes > Bacteria > Deinococcota > Thermus)
Genes are placed on KEGG's reference pathway by orthology. The organism may not use every step.

Interactions and regulation (reference wiring, genes placed by orthology)
Orthophosphate is linked to the complex of Ththe16_0122 [pstB] + Ththe16_0123 [pstA] + Ththe16_0124 [pstC] + Ththe16_0125 [pstS] (relation type not given).
Tungstate is linked to the complex of Ththe16_0315 [tupC] + Ththe16_0316 [tupB] + Ththe16_0317 [tupA] (relation type not given).
Alkanesulfonate is linked to the complex of Ththe16_0776 [ssuB]/Ththe16_2144 [ssuB] + Ththe16_0775 [ssuC]/Ththe16_2145 [ssuC] + Ththe16_0777 [ssuA]/Ththe16_2146 [ssuA] (relation type not given).
Sodium cation is linked to the complex of Ththe16_1923 [natA] + natB (relation type not given).
Spermidine/Putrescine is linked to the complex of Ththe16_1255 [potA] + Ththe16_1254 [potB] + Ththe16_1253 [potC] + Ththe16_1252 [potD] (relation type not given).
Thiamine is linked to the complex of Ththe16_1824 [thiP] + Ththe16_1825 [thiB] (relation type not given).
Fe3+ is linked to the complex of Ththe16_1650 [afuC] + Ththe16_1649 [afuB] + Ththe16_1648 [afuA] (relation type not given).
Molybdate is linked to the complex of Ththe16_0726 [modC] + Ththe16_0727 [modB] + Ththe16_0728 [modA] (relation type not given).
Lipoprotein is linked to the complex of Ththe16_1447 [lolD] + Ththe16_0180 [lolC_E_F] (relation type not given).
Lipopolysaccharide is linked to the complex of Ththe16_0440 [lptB] + Ththe16_0397 [lptG]/Ththe16_1118 [lptG] + Ththe16_0396 [lptF] (relation type not given).
Heme is linked to the complex of Ththe16_1419 [ccmA] + Ththe16_1418 [ccmB] + Ththe16_1417 [ccmC] (relation type not given).
Maltose/Maltodextrin is linked to Ththe16_0581 [msmX]/Ththe16_0993 [msmX] (relation type not given).
Betaine/Choline/L-Proline is linked to the complex of Ththe16_0481 [proV] + Ththe16_0480 [proW] + Ththe16_0479 [proX] (relation type not given).
Galactose oligosaccharide/Cyclomaltodextrin/Maltodextrin is linked to the complex of Ththe16_0581 [msmX]/Ththe16_0993 [msmX] + Ththe16_1667 [ganQ] + Ththe16_1668 [ganP] + Ththe16_1669 [cycB] (relation type not given).
L-Valine/L-Leucine/L-Isoleucine is linked to the complex of Ththe16_0452 [livF] group (Ththe16_0452 [livF], Ththe16_0590 [livF], Ththe16_0695 [livF], Ththe16_0962 [livF], Ththe16_1346 [livF]) + Ththe16_0961 [livG] group (Ththe16_0961 [livG], Ththe16_0447 [livG], Ththe16_0589 [livG], Ththe16_0696 [livG], Ththe16_1345 [livG]) + Ththe16_0450 [livM] group (Ththe16_0450 [livM], Ththe16_0587 [livM], Ththe16_0697 [livM], Ththe16_0961 [livG], Ththe16_1344 [livM]) + Ththe16_0449 [livH] group (Ththe16_0449 [livH], Ththe16_0698 [livH], Ththe16_0960 [livH], Ththe16_1343 [livH]) + Ththe16_0451 [livK] group (Ththe16_0451 [livK], Ththe16_0699 [livK], Ththe16_0959 [livK], Ththe16_1342 [livK]) (relation type not given).
Melibiose/Raffinose/Isomaltotriose is linked to Ththe16_0581 [msmX]/Ththe16_0993 [msmX] (relation type not given).
Lactose/L-Arabinose is linked to the complex of Ththe16_2260 [lacG] + Ththe16_2259 [lacF] + Ththe16_2258 [lacE] (relation type not given).
Mannitol/D-Sorbitol is linked to Ththe16_0581 [msmX]/Ththe16_0993 [msmX] (relation type not given).
Sucrose/Maltose/alpha,alpha-Trehalose is linked to Ththe16_0581 [msmX]/Ththe16_0993 [msmX] (relation type not given).
alpha,alpha-Trehalose/Maltose is linked to the complex of Ththe16_0023 [thuG] + Ththe16_0022 [thuF] + Ththe16_0021 [thuE] (relation type not given).
Cellobiose is linked to Ththe16_0581 [msmX]/Ththe16_0993 [msmX] (relation type not given).
alpha-1,5-L-Arabinobiose/alpha-1,5-L-Arabinotriose/alpha-1,5-L-Arabinotetraose is linked to Ththe16_0581 [msmX]/Ththe16_0993 [msmX] (relation type not given).
Chitobiose is linked to Ththe16_0581 [msmX]/Ththe16_0993 [msmX] (relation type not given).
D-Glucose/D-Mannose is linked to the complex of Ththe16_0581 [msmX]/Ththe16_0993 [msmX] + Ththe16_0687 [gtsC] + Ththe16_0688 [gtsB] + Ththe16_0689 [gtsA] (relation type not given).
Adenosine/Inosine/Uridine is linked to the complex of Ththe16_1108 [bmpA]/Ththe16_1312 [bmpA] + Ththe16_1313 [nupC]/Ththe16_1869 [nupC] + Ththe16_1109 [nupA]/Ththe16_1315 [nupA] + Ththe16_1314 [nupB]/Ththe16_1868 [nupB] (relation type not given).
Zinc cation is linked to the complex of Ththe16_0453 [znuC] + Ththe16_0454 [znuB] + Ththe16_0598 [znuA] (relation type not given).
Biotin is linked to Ththe16_0907 [bioY] (relation type not given).
Biotin is linked to Ththe16_0907 [bioY] (relation type not given).
sn-Glycerol 3-phosphate is linked to the complex of Ththe16_2188 [ugpE] + Ththe16_2189 [ugpA] + Ththe16_1881 [ugpB]/Ththe16_1936 [ugpB] (relation type not given).
Inositol 1-phosphate is linked to the complex of Ththe16_2043 [inoK] + Ththe16_2044 [inoG] + Ththe16_2045 [inoF] + Ththe16_2046 [inoE] (relation type not given).

Genes
Ththe16_0317: extracellular tungstate binding protein [K05772]
Ththe16_0316: ABC-type transporter, integral membrane subunit [K05773]
Ththe16_0315: Phosphate-transporting ATPase [K06857; EC 7.3.2.6]
Ththe16_0777: NMT1/THI5 like domain-containing protein [K15553]
Ththe16_2146: ABC-type transporter, periplasmic subunit family 3 [K15553]
Ththe16_0775: ABC-type transporter, integral membrane subunit [K15554]
Ththe16_2145: ABC-type transporter, integral membrane subunit [K15554]
Ththe16_0776: Taurine-transporting ATPase [K15555; EC 7.6.2.14]
Ththe16_2144: Taurine-transporting ATPase [K15555; EC 7.6.2.14]
Ththe16_0728: molybdenum ABC transporter, periplasmic molybdate-binding protein [K02020]
Ththe16_0727: molybdate ABC transporter, inner membrane subunit [K02018]
Ththe16_0726: Polyamine-transporting ATPase [K02017; EC 7.3.2.5]
Ththe16_1648: extracellular solute-binding protein family 1 [K02012]
Ththe16_1649: ABC-type transporter, integral membrane subunit [K02011]
Ththe16_1650: Fe(3+)-transporting ATPase [K02010; EC 7.2.2.7]
Ththe16_1825: ABC transporter, periplasmic binding protein, thiB subfamily [K02064]
Ththe16_1824: ABC-type transporter, integral membrane subunit [K02063]
Ththe16_1252: extracellular solute-binding protein family 1 [K11069]
Ththe16_1253: ABC-type transporter, integral membrane subunit [K11070]
Ththe16_1254: ABC-type transporter, integral membrane subunit [K11071]
Ththe16_1255: Polyamine-transporting ATPase [K11072; EC 7.6.2.11]
Ththe16_0479: ABC-type glycine betaine transport, periplasmic subunit [K02002]
Ththe16_0480: ABC-type transporter, integral membrane subunit [K02001]
Ththe16_0481: glycine betaine/L-proline ABC transporter, ATPase subunit [K02000; EC 7.6.2.9]
Ththe16_0581: Glycerol-3-phosphate-transporting ATPase [K10112; EC 7.5.2.-]
Ththe16_0993: Glycerol-3-phosphate-transporting ATPase [K10112; EC 7.5.2.-]
Ththe16_1669: extracellular solute-binding protein family 1 [K15770]
Ththe16_1668: ABC-type transporter, integral membrane subunit [K15771]
Ththe16_1667: ABC-type transporter, integral membrane subunit [K15772]
Ththe16_2258: extracellular solute-binding protein family 1 [K10188]
Ththe16_2259: ABC-type transporter, integral membrane subunit [K10189]
Ththe16_2260: ABC-type transporter, integral membrane subunit [K10190]
Ththe16_0021: extracellular solute-binding protein family 1 [K10236]
Ththe16_0022: ABC-type transporter, integral membrane subunit [K10237]
Ththe16_0023: ABC-type transporter, integral membrane subunit [K10238]
Ththe16_1108: basic membrane lipoprotein [K07335]
Ththe16_1312: basic membrane lipoprotein [K07335]
Ththe16_1314: ABC-type transporter, integral membrane subunit [K23535]
Ththe16_1868: ABC-type transporter, integral membrane subunit [K23535]
Ththe16_1313: ABC-type transporter, integral membrane subunit [K23536]
Ththe16_1869: ABC-type transporter, integral membrane subunit [K23536]
Ththe16_1109: Monosaccharide-transporting ATPase [K23537]
Ththe16_1315: Monosaccharide-transporting ATPase [K23537]
Ththe16_0689: extracellular solute-binding protein family 1 [K17315]
Ththe16_0688: ABC-type transporter, integral membrane subunit [K17316]
Ththe16_0687: ABC-type transporter, integral membrane subunit [K17317]
Ththe16_2046: extracellular solute-binding protein family 1 [K17237]
Ththe16_2045: ABC-type transporter, integral membrane subunit [K17238]
Ththe16_2044: ABC-type transporter, integral membrane subunit [K17239]
Ththe16_2043: Glycerol-3-phosphate-transporting ATPase [K17240]
Ththe16_1881: extracellular solute-binding protein family 1 [K05813]
Ththe16_1936: extracellular solute-binding protein family 1 [K05813]
Ththe16_2189: ABC-type transporter, integral membrane subunit [K05814]
Ththe16_2188: ABC-type transporter, integral membrane subunit [K05815]
Ththe16_0125: phosphate binding protein [K02040]
Ththe16_0124: phosphate ABC transporter, inner membrane subunit PstC [K02037]
Ththe16_0123: phosphate ABC transporter, inner membrane subunit PstA [K02038]
Ththe16_0122: phosphate ABC transporter, ATPase subunit [K02036; EC 7.3.2.1]
Ththe16_0451: leucine-, isoleucine-, valine-, threonine-, and alanine-binding protein [K01999]
Ththe16_0699: Extracellular ligand-binding receptor [K01999]
Ththe16_0959: Extracellular ligand-binding receptor [K01999]
Ththe16_1342: Extracellular ligand-binding receptor [K01999]
Ththe16_0449: ABC-type transporter, integral membrane subunit [K01997]
Ththe16_0698: ABC-type transporter, integral membrane subunit [K01997]
Ththe16_0960: ABC-type transporter, integral membrane subunit [K01997]
Ththe16_1343: ABC-type transporter, integral membrane subunit [K01997]
Ththe16_0450: ABC-type transporter, integral membrane subunit [K01998]
Ththe16_0587: ABC-type transporter, integral membrane subunit [K01998]
Ththe16_0697: ABC-type transporter, integral membrane subunit [K01998]
Ththe16_0961: Monosaccharide-transporting ATPase [K01995, K01998]
Ththe16_1344: ABC-type transporter, integral membrane subunit [K01998]
Ththe16_0447: Monosaccharide-transporting ATPase [K01995]
Ththe16_0589: Monosaccharide-transporting ATPase [K01995]
Ththe16_0696: Monosaccharide-transporting ATPase [K01995]
Ththe16_1345: Monosaccharide-transporting ATPase [K01995]
Ththe16_0452: ABC transporter related protein [K01996]
Ththe16_0590: Phosphonate-transporting ATPase [K01996]
Ththe16_0695: Phosphonate-transporting ATPase [K01996]
Ththe16_0962: ABC transporter related protein [K01996]
Ththe16_1346: Fe(3+)-transporting ATPase [K01996]
Ththe16_0598: ABC-type metal ion transporter, periplasmic subunit [K09815]
Ththe16_0454: ABC-type transporter, integral membrane subunit [K09816]
Ththe16_0453: Sulfate-transporting ATPase [K09817; EC 7.2.2.20]
Ththe16_0907: BioY protein [K03523]
natB (Ththe16_1922): sodium ABC transporter permease NatB [K09696]
Ththe16_1923: ABC transporter related protein [K09697; EC 7.2.2.4]
Ththe16_0180: protein of unknown function DUF214 [K09808]
Ththe16_1447: Phosphonate-transporting ATPase [K09810; EC 7.6.2.-]
Ththe16_1417: cytochrome c assembly protein [K02195]
Ththe16_1418: cytochrome c-type biogenesis protein CcmB [K02194]
Ththe16_1419: heme exporter protein CcmA [K02193; EC 7.6.2.5]
Ththe16_0396: permease YjgP/YjgQ family protein [K07091]
Ththe16_0397: permease YjgP/YjgQ family protein [K11720]
Ththe16_1118: permease YjgP/YjgQ family protein [K11720]
Ththe16_0440: Fe(3+)-transporting ATPase [K06861; EC 7.5.2.5]
Ththe16_1080: protein of unknown function DUF214 [K09811]
Ththe16_1306: cell division ATP-binding protein FtsE [K09812]
Ththe16_1353: Xenobiotic-transporting ATPase [K18889]
Ththe16_1352: Xenobiotic-transporting ATPase [K18890]

This pathway is ABC transporters - Thermus thermophilus SG0.5JP17-16.
KEGG pathway tts02010
Class: Environmental Information Processing > Membrane transport
